2702.149 (emmamglass/bacterialvaginosis_interactions): genome-scale metabolic model of Gardnerella vaginalis
File 2702.149.sbml in the GitHub repository emmamglass/bacterialvaginosis_interactions.

The model has 820 reactions, 898 metabolites and 421 genes. Metabolites by compartment: cytosol 794, extracellular 104.
The model file names no subsystems; reactions are grouped by the subsystem or pathway that their identifiers have in BiGG, VMH, KEGG or MetaCyc, so a group may be only a fragment of its pathway.

Subsystems (reactions, genes):
- Exchange and demand reactions: 105, 0
- Reactions with no subsystem: 91, 49
- Transport: 64, 0
- Purine metabolism: 61, 55
- Pyrimidine metabolism: 34, 34
- Fatty acid biosynthesis: 33, 6
- Metabolism of xenobiotics by cytochrome P450: 20, 2
- Glycolysis / Gluconeogenesis: 18, 30
- Pentose phosphate pathway: 16, 23
- Cysteine and methionine metabolism: 15, 17
- One carbon pool by folate: 14, 9
- Arginine and proline metabolism: 14, 12
- Starch and sucrose metabolism: 13, 17
- Phenylalanine, tyrosine and tryptophan biosynthesis: 13, 12
- Amino sugar and nucleotide sugar metabolism: 13, 13
- Nicotinate and nicotinamide metabolism: 12, 13
- Glycine, serine and threonine metabolism: 11, 12
- Biosynthesis of unsaturated fatty acids: 11, 2
- Porphyrin and chlorophyll metabolism: 10, 11
- Terpenoid backbone biosynthesis: 9, 7
- Alanine, aspartate and glutamate metabolism: 9, 13
- Pantothenate and CoA biosynthesis: 9, 6
- Thiamine metabolism: 8, 7
- Pentose and glucuronate interconversions: 8, 8
- Folate biosynthesis: 8, 5
- Peptidoglycan biosynthesis: 8, 6
- Fructose and mannose metabolism: 8, 8
- Glycerophospholipid metabolism: 7, 6
- Galactose metabolism: 7, 17
- Ubiquinone and other terpenoid-quinone biosynthesis: 7, 4
- Drug metabolism - other enzymes: 6, 5
- Glycerolipid metabolism: 6, 7
- Phenylalanine metabolism: 6, 10
- Sphingolipid metabolism: 6, 6
- Streptomycin biosynthesis: 6, 11
- Propanoate metabolism: 5, 6
- Tyrosine metabolism: 5, 5
- Aminobenzoate degradation: 4, 4
- Valine, leucine and isoleucine degradation: 4, 3
- Selenocompound metabolism: 4, 11
- Riboflavin metabolism: 4, 3
- Pyruvate metabolism: 4, 4
- Drug metabolism - cytochrome P450: 4, 2
- Primary bile acid biosynthesis: 4, 1
- Taurine and hypotaurine metabolism: 3, 2
- Glyoxylate and dicarboxylate metabolism: 3, 4
- Vitamin B6 metabolism: 3, 2
- D-Glutamine and D-glutamate metabolism: 3, 4
- Lysine biosynthesis: 3, 5
- Nitrogen metabolism: 3, 5
- Citrate cycle (TCA cycle): 3, 3
- Valine, leucine and isoleucine biosynthesis: 3, 3
- Carbon fixation in photosynthetic organisms: 3, 4
- Fatty Acid Degradation: 2, 3
- Fatty acid elongation: 2, 2
- D-Alanine metabolism: 2, 4
- Aminoacyl-tRNA biosynthesis: 2, 4
- Tryptophan metabolism: 2, 3
- Inositol phosphate metabolism: 2, 1
- Methane metabolism: 2, 2
- Biotin metabolism: 2, 2
- Cyanoamino acid metabolism: 2, 2
- Chloroalkane and chloroalkene degradation: 2, 3
- Naphthalene degradation: 2, 2
- Butanoate metabolism: 2, 2
- Glutathione metabolism: 2, 1
- Sulfur metabolism: 2, 1
- hypotaurine degradation: 2, 0
- Carotenoid biosynthesis: 2, 0
- archaetidylserine and archaetidylethanolamine biosynthesis: 2, 0
- pyoverdine I biosynthesis: 2, 0
- Steroid hormone biosynthesis: 1, 1
- lactose degradation II: 1, 3
- Styrene degradation: 1, 2
- phenazine-1-carboxylate biosynthesis: 1, 1
- base-degraded thiamine salvage: 1, 1
- Chlorocyclohexane and chlorobenzene degradation: 1, 1
- glycerol degradation V: 1, 1
- cyanate degradation: 1, 1
- Biosynthesis of ansamycins: 1, 2
- superpathway of seleno-compound metabolism: 1, 2
- Phenylpropanoid biosynthesis: 1, 2
- molybdenum cofactor biosynthesis: 1, 3
- Glycosphingolipid biosynthesis - ganglio series: 1, 4
- Retinol metabolism: 1, 1
- Synthesis and degradation of ketone bodies: 1, 1
- Limonene and pinene degradation: 1, 1
- Caprolactam degradation: 1, 1
- Histidine metabolism: 1, 1
- Butirosin and neomycin biosynthesis: 1, 1
- enterobacterial common antigen biosynthesis: 1, 1
- S-methyl-5'-thioadenosine degradation III: 1, 1
- Ascorbate and aldarate metabolism: 1, 1
- ribose phosphorylation: 1, 1
- superpathway of ergosterol biosynthesis I: 1, 0
- cellulose degradation I (cellulosome): 1, 0
- indole-3-acetate degradation: 1, 0
- L-methionine biosynthesis IV (archaea): 1, 0
- assimilatory sulfate reduction II: 1, 0
- L-proline biosynthesis II (from arginine): 1, 0
- poly(ribitol phosphate) wall teichoic acid biosynthesis I (B. subtilis): 1, 0
- fructoselysine and psicoselysine degradation: 1, 0
- hydrogen production I: 1, 0
- iron reduction and absorption: 1, 0

Biomass reaction Biomass Reaction: 0.4 Protein biosynthesis + 0.15 RNA transcription + 0.05 DNA replication + 0.05 Lipid + 0.2 Cell Wall polymer + 0.2 Cofactor Pool + 20 H2O + 20 ATP => Biomass + 20 ADP + 20 Phosphate